Pathway: Streptomycin biosynthesis - Corynebacterium pseudotuberculosis 48252
KEGG pathway cpse00521
Organism: Corynebacterium pseudotuberculosis 48252 (Prokaryotes > Bacteria > Actinomycetota > Corynebacterium)
The steps and any description are KEGG's general ones. This genome's genes are matched to them by orthology.
Class: Metabolism > Biosynthesis of other secondary metabolites

[dTDP-L-Rha biosynthesis, Glc-1P => dTDP-L-Rha (module M00793, complete in this genome)]
1) D-Glucose 1-phosphate => dTDP-glucose. dTTP + D-Glucose 1-phosphate <=> Diphosphate + dTDP-glucose (R02328, EC 2.7.7.24). Catalysed by glucose-1-phosphate thymidylyltransferase: CPTA_00764.
2) dTDP-glucose => dTDP-4-oxo-6-deoxy-D-glucose. dTDP-glucose <=> dTDP-4-oxo-6-deoxy-D-glucose + H2O (R06513, EC 4.2.1.46). Catalysed by dTDP-glucose 4,6-dehydratase: CPTA_00766.
3) dTDP-4-oxo-6-deoxy-D-glucose <=> dTDP-4-dehydro-beta-L-rhamnose (R06514, EC 5.1.3.13). Catalysed by dTDP-4-dehydrorhamnose 3,5-epimerase/reductase: CPTA_00765.
4) dTDP-4-dehydro-beta-L-rhamnose => dTDP-L-rhamnose. dTDP-L-rhamnose + NADP+ <=> dTDP-4-dehydro-beta-L-rhamnose + NADPH + H+ (R02777, EC 1.1.1.133). Catalysed by dTDP-4-dehydrorhamnose 3,5-epimerase/reductase: CPTA_00765.

[Further reactions]
D-Glucose 1-phosphate <=> D-Glucose 6-phosphate (R08639, EC 5.4.2.2). Catalysed by phosphoglucomutase: CPTA_00066.
D-Glucose 6-phosphate <=> 1D-myo-Inositol 3-phosphate (R07324, EC 5.5.1.4). Catalysed by myo-inositol-1-phosphate synthase: CPTA_00591.
1D-myo-Inositol 3-phosphate => myo-Inositol. 1D-myo-Inositol 3-phosphate + H2O <=> myo-Inositol + Orthophosphate (R01187, EC 3.1.3.25). Catalysed by myo-inositol-1(or 4)-monophosphatase: CPTA_01782, CPTA_01938.
D-Glucose => D-Glucose 6-phosphate. ATP + D-Glucose <=> ADP + D-Glucose 6-phosphate (R00299, EC 2.7.1.2). Catalysed by glucokinase: CPTA_00472, CPTA_02002.

[Modules complete in this genome]
dTDP-L-Rha biosynthesis, Glc-1P => dTDP-L-Rha (M00793)
